ecModel_batch (SysBioChalmers/EnzymeConstrained_humanModels): Arachidonic acid metabolism (part 1 of 3)
Organism: Homo sapiens
441 reactions and 51 genes.

1. (arm) (arm_HMR_0931)
   arachidonate + H+ + NADPH + O2 => pmet_HMR_0931  (cytosol)
   Genes: CYP2D6 or CYP1A1 or CYP4F11 or CYP3A7-CYP3A51P

2. (No1) (HMR_0931No1)
   2.1786e-05 prot_P10635 [extracellular] + pmet_HMR_0931 [cytosol] => 7-HETE [cytosol] + H2O [cytosol] + NADP+ [cytosol]
   Genes: CYP2D6

3. (No2) (HMR_0931No2)
   2.1786e-05 prot_P04798 [extracellular] + pmet_HMR_0931 [cytosol] => 7-HETE [cytosol] + H2O [cytosol] + NADP+ [cytosol]
   Genes: CYP1A1

4. (No3) (HMR_0931No3)
   0.0006065 prot_Q9HBI6 [extracellular] + pmet_HMR_0931 [cytosol] => 7-HETE [cytosol] + H2O [cytosol] + NADP+ [cytosol]
   Genes: CYP4F11

5. (arm) (arm_HMR_0932)
   arachidonate + H+ + NADPH + O2 => pmet_HMR_0932  (cytosol)
   Genes: CYP2D6 or CYP1A1 or CYP4F11 or CYP3A7-CYP3A51P

6. (No1) (HMR_0932No1)
   2.1786e-05 prot_P10635 [extracellular] + pmet_HMR_0932 [cytosol] => 8-HETE [cytosol] + H2O [cytosol] + NADP+ [cytosol]
   Genes: CYP2D6

7. (No2) (HMR_0932No2)
   2.1786e-05 prot_P04798 [extracellular] + pmet_HMR_0932 [cytosol] => 8-HETE [cytosol] + H2O [cytosol] + NADP+ [cytosol]
   Genes: CYP1A1

8. (No3) (HMR_0932No3)
   0.0006065 prot_Q9HBI6 [extracellular] + pmet_HMR_0932 [cytosol] => 8-HETE [cytosol] + H2O [cytosol] + NADP+ [cytosol]
   Genes: CYP4F11

9. (arm) (arm_HMR_0933)
   arachidonate + H+ + NADPH + O2 => pmet_HMR_0933  (cytosol)
   Genes: CYP2D6 or CYP1A1 or CYP4F11 or CYP3A7-CYP3A51P

10. (No1) (HMR_0933No1)
   2.1786e-05 prot_P10635 [extracellular] + pmet_HMR_0933 [cytosol] => 9-HETE [cytosol] + H2O [cytosol] + NADP+ [cytosol]
   Genes: CYP2D6

11. (No2) (HMR_0933No2)
   2.1786e-05 prot_P04798 [extracellular] + pmet_HMR_0933 [cytosol] => 9-HETE [cytosol] + H2O [cytosol] + NADP+ [cytosol]
   Genes: CYP1A1

12. (No3) (HMR_0933No3)
   0.0006065 prot_Q9HBI6 [extracellular] + pmet_HMR_0933 [cytosol] => 9-HETE [cytosol] + H2O [cytosol] + NADP+ [cytosol]
   Genes: CYP4F11

13. (arm) (arm_HMR_0934)
   arachidonate + H+ + NADPH + O2 => pmet_HMR_0934  (cytosol)
   Genes: CYP2D6 or CYP1A1 or CYP4F11 or CYP3A7-CYP3A51P

14. (No1) (HMR_0934No1)
   2.1786e-05 prot_P10635 [extracellular] + pmet_HMR_0934 [cytosol] => 10-HETE [cytosol] + H2O [cytosol] + NADP+ [cytosol]
   Genes: CYP2D6

15. (No2) (HMR_0934No2)
   2.1786e-05 prot_P04798 [extracellular] + pmet_HMR_0934 [cytosol] => 10-HETE [cytosol] + H2O [cytosol] + NADP+ [cytosol]
   Genes: CYP1A1

16. (No3) (HMR_0934No3)
   0.0006065 prot_Q9HBI6 [extracellular] + pmet_HMR_0934 [cytosol] => 10-HETE [cytosol] + H2O [cytosol] + NADP+ [cytosol]
   Genes: CYP4F11

17. (arm) (arm_HMR_0935)
   arachidonate + H+ + NADPH + O2 => pmet_HMR_0935  (cytosol)
   Genes: CYP2D6 or CYP1A1 or CYP4F11 or CYP3A7-CYP3A51P

18. (No1) (HMR_0935No1)
   2.1786e-05 prot_P10635 [extracellular] + pmet_HMR_0935 [cytosol] => 11-HETE [cytosol] + H2O [cytosol] + NADP+ [cytosol]
   Genes: CYP2D6

19. (No2) (HMR_0935No2)
   2.1786e-05 prot_P04798 [extracellular] + pmet_HMR_0935 [cytosol] => 11-HETE [cytosol] + H2O [cytosol] + NADP+ [cytosol]
   Genes: CYP1A1

20. (No3) (HMR_0935No3)
   0.0006065 prot_Q9HBI6 [extracellular] + pmet_HMR_0935 [cytosol] => 11-HETE [cytosol] + H2O [cytosol] + NADP+ [cytosol]
   Genes: CYP4F11

21. (arm) (arm_HMR_0936)
   arachidonate + H+ + NADPH + O2 => pmet_HMR_0936  (cytosol)
   Genes: CYP2D6 or CYP1A1 or CYP4F11 or CYP3A7-CYP3A51P

22. (No1) (HMR_0936No1)
   2.1786e-05 prot_P10635 [extracellular] + pmet_HMR_0936 [cytosol] => 13-HETE [cytosol] + H2O [cytosol] + NADP+ [cytosol]
   Genes: CYP2D6

23. (No2) (HMR_0936No2)
   2.1786e-05 prot_P04798 [extracellular] + pmet_HMR_0936 [cytosol] => 13-HETE [cytosol] + H2O [cytosol] + NADP+ [cytosol]
   Genes: CYP1A1

24. (No3) (HMR_0936No3)
   0.0006065 prot_Q9HBI6 [extracellular] + pmet_HMR_0936 [cytosol] => 13-HETE [cytosol] + H2O [cytosol] + NADP+ [cytosol]
   Genes: CYP4F11

25. (arm) (arm_HMR_0937)
   arachidonate + H+ + NADPH + O2 => pmet_HMR_0937  (cytosol)
   Genes: CYP2D6 or CYP1A1 or CYP4F11

26. (No1) (HMR_0937No1)
   2.1786e-05 prot_P10635 [extracellular] + pmet_HMR_0937 [cytosol] => 16(R)-HETE [cytosol] + H2O [cytosol] + NADP+ [cytosol]
   Genes: CYP2D6

27. (No2) (HMR_0937No2)
   2.1786e-05 prot_P04798 [extracellular] + pmet_HMR_0937 [cytosol] => 16(R)-HETE [cytosol] + H2O [cytosol] + NADP+ [cytosol]
   Genes: CYP1A1

28. (No3) (HMR_0937No3)
   0.0006065 prot_Q9HBI6 [extracellular] + pmet_HMR_0937 [cytosol] => 16(R)-HETE [cytosol] + H2O [cytosol] + NADP+ [cytosol]
   Genes: CYP4F11

29. (arm) (arm_HMR_0938)
   arachidonate + H+ + NADPH + O2 => pmet_HMR_0938  (cytosol)
   Genes: CYP2D6 or CYP1A1 or CYP4F11 or CYP3A7-CYP3A51P

30. (No1) (HMR_0938No1)
   2.1786e-05 prot_P10635 [extracellular] + pmet_HMR_0938 [cytosol] => 17-HETE [cytosol] + H2O [cytosol] + NADP+ [cytosol]
   Genes: CYP2D6

31. (No2) (HMR_0938No2)
   2.1786e-05 prot_P04798 [extracellular] + pmet_HMR_0938 [cytosol] => 17-HETE [cytosol] + H2O [cytosol] + NADP+ [cytosol]
   Genes: CYP1A1

32. (No3) (HMR_0938No3)
   0.0006065 prot_Q9HBI6 [extracellular] + pmet_HMR_0938 [cytosol] => 17-HETE [cytosol] + H2O [cytosol] + NADP+ [cytosol]
   Genes: CYP4F11

33. (arm) (arm_HMR_0939)
   arachidonate + H+ + NADPH + O2 => pmet_HMR_0939  (cytosol)
   Genes: CYP2D6 or CYP1A1 or CYP4F11 or CYP3A7-CYP3A51P

34. (No1) (HMR_0939No1)
   2.1786e-05 prot_P10635 [extracellular] + pmet_HMR_0939 [cytosol] => 18-HETE [cytosol] + H2O [cytosol] + NADP+ [cytosol]
   Genes: CYP2D6

35. (No2) (HMR_0939No2)
   2.1786e-05 prot_P04798 [extracellular] + pmet_HMR_0939 [cytosol] => 18-HETE [cytosol] + H2O [cytosol] + NADP+ [cytosol]
   Genes: CYP1A1

36. (No3) (HMR_0939No3)
   0.0006065 prot_Q9HBI6 [extracellular] + pmet_HMR_0939 [cytosol] => 18-HETE [cytosol] + H2O [cytosol] + NADP+ [cytosol]
   Genes: CYP4F11

37. (arm) (arm_HMR_0940)
   arachidonate + H+ + NADPH + O2 => pmet_HMR_0940  (cytosol)
   Genes: CYP2D6 or CYP1A1 or CYP4F11

38. (No1) (HMR_0940No1)
   2.1786e-05 prot_P10635 [extracellular] + pmet_HMR_0940 [cytosol] => 19(S)-HETE [cytosol] + H2O [cytosol] + NADP+ [cytosol]
   Genes: CYP2D6

39. (No2) (HMR_0940No2)
   2.1786e-05 prot_P04798 [extracellular] + pmet_HMR_0940 [cytosol] => 19(S)-HETE [cytosol] + H2O [cytosol] + NADP+ [cytosol]
   Genes: CYP1A1

40. (No3) (HMR_0940No3)
   0.0006065 prot_Q9HBI6 [extracellular] + pmet_HMR_0940 [cytosol] => 19(S)-HETE [cytosol] + H2O [cytosol] + NADP+ [cytosol]
   Genes: CYP4F11

41. (arm) (arm_HMR_0942)
   arachidonate + H+ + NADPH + O2 => pmet_HMR_0942  (cytosol)
   Genes: CYP2D6 or CYP1A1 or CYP4F11

42. (No1) (HMR_0942No1)
   2.1786e-05 prot_P10635 [extracellular] + pmet_HMR_0942 [cytosol] => 5,6-EET [cytosol] + H2O [cytosol] + NADP+ [cytosol]
   Genes: CYP2D6

43. (No1) (HMR_0945No1)
   5,6-EET [cytosol] + H2O [cytosol] + 0.00020745 prot_P07099 [extracellular] => 5,6-DHET [cytosol]
   Genes: EPHX1

44. (No2) (HMR_0942No2)
   2.1786e-05 prot_P04798 [extracellular] + pmet_HMR_0942 [cytosol] => 5,6-EET [cytosol] + H2O [cytosol] + NADP+ [cytosol]
   Genes: CYP1A1

45. (No3) (HMR_0942No3)
   0.0006065 prot_Q9HBI6 [extracellular] + pmet_HMR_0942 [cytosol] => 5,6-EET [cytosol] + H2O [cytosol] + NADP+ [cytosol]
   Genes: CYP4F11

46. (arm) (arm_HMR_0943)
   arachidonate + FADH2 + O2 => pmet_HMR_0943  (cytosol)
   Genes: CYP2D6 or CYP1A1 or CYP4F11 or CYP3A7-CYP3A51P

47. (No1) (HMR_0943No1)
   2.2694e-06 prot_P10635 [extracellular] + pmet_HMR_0943 [cytosol] => 5,6-EET [cytosol] + FAD [cytosol] + H2O [cytosol]
   Genes: CYP2D6

48. (No2) (HMR_0943No2)
   2.2694e-06 prot_P04798 [extracellular] + pmet_HMR_0943 [cytosol] => 5,6-EET [cytosol] + FAD [cytosol] + H2O [cytosol]
   Genes: CYP1A1

49. (No3) (HMR_0943No3)
   0.0006065 prot_Q9HBI6 [extracellular] + pmet_HMR_0943 [cytosol] => 5,6-EET [cytosol] + FAD [cytosol] + H2O [cytosol]
   Genes: CYP4F11

50. (arm) (arm_HMR_0944)
   arachidonate + FADH2 + O2 => pmet_HMR_0944  (endoplasmic reticulum)
   Genes: CYP2D6 or CYP1A1 or CYP4F11 or CYP3A7-CYP3A51P

51. (No1) (HMR_0944No1)
   2.2694e-06 prot_P10635 [extracellular] + pmet_HMR_0944 [endoplasmic reticulum] => 5,6-EET [endoplasmic reticulum] + FAD [endoplasmic reticulum] + H2O [endoplasmic reticulum]
   Genes: CYP2D6

52. (No2) (HMR_0944No2)
   2.2694e-06 prot_P04798 [extracellular] + pmet_HMR_0944 [endoplasmic reticulum] => 5,6-EET [endoplasmic reticulum] + FAD [endoplasmic reticulum] + H2O [endoplasmic reticulum]
   Genes: CYP1A1

53. (No3) (HMR_0944No3)
   0.0006065 prot_Q9HBI6 [extracellular] + pmet_HMR_0944 [endoplasmic reticulum] => 5,6-EET [endoplasmic reticulum] + FAD [endoplasmic reticulum] + H2O [endoplasmic reticulum]
   Genes: CYP4F11

54. (arm) (arm_HMR_0946)
   arachidonate + H+ + NADPH + O2 => pmet_HMR_0946  (cytosol)
   Genes: CYP2D6 or CYP1A1 or CYP4F11

55. (No1) (HMR_0946No1)
   2.1786e-05 prot_P10635 [extracellular] + pmet_HMR_0946 [cytosol] => 8,9-EET [cytosol] + H2O [cytosol] + NADP+ [cytosol]
   Genes: CYP2D6

56. (No1) (HMR_0949No1)
   8,9-EET [cytosol] + H2O [cytosol] + 0.00020745 prot_P07099 [extracellular] => 8,9-DHET [cytosol]
   Genes: EPHX1

57. (No2) (HMR_0946No2)
   2.1786e-05 prot_P04798 [extracellular] + pmet_HMR_0946 [cytosol] => 8,9-EET [cytosol] + H2O [cytosol] + NADP+ [cytosol]
   Genes: CYP1A1

58. (No3) (HMR_0946No3)
   0.0006065 prot_Q9HBI6 [extracellular] + pmet_HMR_0946 [cytosol] => 8,9-EET [cytosol] + H2O [cytosol] + NADP+ [cytosol]
   Genes: CYP4F11

59. (arm) (arm_HMR_0947)
   arachidonate + FADH2 + O2 => pmet_HMR_0947  (cytosol)
   Genes: CYP2D6 or CYP1A1 or CYP4F11 or CYP3A7-CYP3A51P

60. (No1) (HMR_0947No1)
   2.2694e-06 prot_P10635 [extracellular] + pmet_HMR_0947 [cytosol] => 8,9-EET [cytosol] + FAD [cytosol] + H2O [cytosol]
   Genes: CYP2D6

61. (No2) (HMR_0947No2)
   2.2694e-06 prot_P04798 [extracellular] + pmet_HMR_0947 [cytosol] => 8,9-EET [cytosol] + FAD [cytosol] + H2O [cytosol]
   Genes: CYP1A1

62. (No3) (HMR_0947No3)
   0.0006065 prot_Q9HBI6 [extracellular] + pmet_HMR_0947 [cytosol] => 8,9-EET [cytosol] + FAD [cytosol] + H2O [cytosol]
   Genes: CYP4F11

63. (arm) (arm_HMR_0948)
   arachidonate + FADH2 + O2 => pmet_HMR_0948  (endoplasmic reticulum)
   Genes: CYP2D6 or CYP1A1 or CYP4F11 or CYP3A7-CYP3A51P

64. (No1) (HMR_0948No1)
   2.2694e-06 prot_P10635 [extracellular] + pmet_HMR_0948 [endoplasmic reticulum] => 8,9-EET [endoplasmic reticulum] + FAD [endoplasmic reticulum] + H2O [endoplasmic reticulum]
   Genes: CYP2D6

65. (No2) (HMR_0948No2)
   2.2694e-06 prot_P04798 [extracellular] + pmet_HMR_0948 [endoplasmic reticulum] => 8,9-EET [endoplasmic reticulum] + FAD [endoplasmic reticulum] + H2O [endoplasmic reticulum]
   Genes: CYP1A1

66. (No3) (HMR_0948No3)
   0.0006065 prot_Q9HBI6 [extracellular] + pmet_HMR_0948 [endoplasmic reticulum] => 8,9-EET [endoplasmic reticulum] + FAD [endoplasmic reticulum] + H2O [endoplasmic reticulum]
   Genes: CYP4F11

67. (arm) (arm_HMR_0950)
   arachidonate + H+ + NADPH + O2 => pmet_HMR_0950  (cytosol)
   Genes: CYP2D6 or CYP1A1 or CYP4F11

68. (No1) (HMR_0950No1)
   2.1786e-05 prot_P10635 [extracellular] + pmet_HMR_0950 [cytosol] => 11,12-EET [cytosol] + H2O [cytosol] + NADP+ [cytosol]
   Genes: CYP2D6

69. (No1) (HMR_0953No1)
   11,12-EET [cytosol] + H2O [cytosol] + 0.00020745 prot_P07099 [extracellular] => 11,12-DHET [cytosol]
   Genes: EPHX1

70. (arm) (arm_HMR_1065)
   11,12-EET + ATP + CoA + H+ + 2 H2O + NAD+ + O2 => pmet_HMR_1065  (cytosol)
   Genes: ACAA1 or HSD17B10 or HADHA or ACOX3 or ACOT7 or ACOT8 or ECHS1 or SLC27A1 or HSD17B4 or HADHB or HADH or SLC27A2 or SLC27A3 or AASDH or ACOX1 or ACSF2 or SLC27A4 or ACAA2 or ACSF3 or AMACR

71. (No1) (HMR_1065No1)
   1.8769e-05 prot_P09110 [extracellular] + pmet_HMR_1065 [cytosol] => 9,10-epoxy-(6Z,12Z)-octadecadienoic acid [cytosol] + acetyl-CoA [cytosol] + AMP [cytosol] + H2O2 [cytosol] + NADH [cytosol] + PPi [cytosol]
   Genes: ACAA1

72. (arm) (arm_HMR_1066)
   9,10-epoxy-(6Z,12Z)-octadecadienoic acid + ATP + CoA + 2 H2O + NAD+ + O2 => pmet_HMR_1066  (cytosol)
   Genes: ACAA1 or HSD17B10 or HADHA or ACOX3 or ACOT7 or ACOT8 or ECHS1 or SLC27A1 or HSD17B4 or HADHB or HADH or SLC27A2 or SLC27A3 or AASDH or ACOX1 or ACSF2 or SLC27A4 or ACAA2 or ACSF3 or AMACR

73. (No1) (HMR_1066No1)
   1.8769e-05 prot_P09110 [extracellular] + pmet_HMR_1066 [cytosol] => 7,8-epoxy-(4Z,10Z)-hexadecadienoic acid [cytosol] + acetyl-CoA [cytosol] + AMP [cytosol] + H+ [cytosol] + H2O2 [cytosol] + NADH [cytosol] + PPi [cytosol]
   Genes: ACAA1

74. (arm) (arm_HMR_1067)
   7,8-epoxy-(4Z,10Z)-hexadecadienoic acid + ATP + CoA + H+ + 2 H2O + NAD+ + O2 => pmet_HMR_1067  (cytosol)
   Genes: ACAA1 or HSD17B10 or HADHA or ACOX3 or ACOT7 or ACOT8 or ECHS1 or SLC27A1 or HSD17B4 or HADHB or HADH or SLC27A2 or SLC27A3 or AASDH or ACOX1 or ACSF2 or SLC27A4 or ACAA2 or ACSF3 or AMACR

75. (No1) (HMR_1067No1)
   1.8769e-05 prot_P09110 [extracellular] + pmet_HMR_1067 [cytosol] => 5,6-epoxy-(8Z)-tetradecenoic acid [cytosol] + acetyl-CoA [cytosol] + AMP [cytosol] + H2O2 [cytosol] + NADH [cytosol] + PPi [cytosol]
   Genes: ACAA1

76. (No2) (HMR_1067No2)
   1.5288e-07 prot_Q99714 [extracellular] + pmet_HMR_1067 [cytosol] => 5,6-epoxy-(8Z)-tetradecenoic acid [cytosol] + acetyl-CoA [cytosol] + AMP [cytosol] + H2O2 [cytosol] + NADH [cytosol] + PPi [cytosol]
   Genes: HSD17B10

77. (No3) (HMR_1067No3)
   2.3837e-06 prot_P40939 [extracellular] + pmet_HMR_1067 [cytosol] => 5,6-epoxy-(8Z)-tetradecenoic acid [cytosol] + acetyl-CoA [cytosol] + AMP [cytosol] + H2O2 [cytosol] + NADH [cytosol] + PPi [cytosol]
   Genes: HADHA

78. (No4) (HMR_1067No4)
   12.8601 prot_O15254 [extracellular] + pmet_HMR_1067 [cytosol] => 5,6-epoxy-(8Z)-tetradecenoic acid [cytosol] + acetyl-CoA [cytosol] + AMP [cytosol] + H2O2 [cytosol] + NADH [cytosol] + PPi [cytosol]
   Genes: ACOX3

79. (No5) (HMR_1067No5)
   8.4175e-07 prot_O00154 [extracellular] + pmet_HMR_1067 [cytosol] => 5,6-epoxy-(8Z)-tetradecenoic acid [cytosol] + acetyl-CoA [cytosol] + AMP [cytosol] + H2O2 [cytosol] + NADH [cytosol] + PPi [cytosol]
   Genes: ACOT7

80. (No6) (HMR_1067No6)
   1.5964e-07 prot_O14734 [extracellular] + pmet_HMR_1067 [cytosol] => 5,6-epoxy-(8Z)-tetradecenoic acid [cytosol] + acetyl-CoA [cytosol] + AMP [cytosol] + H2O2 [cytosol] + NADH [cytosol] + PPi [cytosol]
   Genes: ACOT8

81. (No7) (HMR_1067No7)
   4.9017e-08 prot_P30084 [extracellular] + pmet_HMR_1067 [cytosol] => 5,6-epoxy-(8Z)-tetradecenoic acid [cytosol] + acetyl-CoA [cytosol] + AMP [cytosol] + H2O2 [cytosol] + NADH [cytosol] + PPi [cytosol]
   Genes: ECHS1

82. (No8) (HMR_1067No8)
   4.6296e-05 prot_Q6PCB7 [extracellular] + pmet_HMR_1067 [cytosol] => 5,6-epoxy-(8Z)-tetradecenoic acid [cytosol] + acetyl-CoA [cytosol] + AMP [cytosol] + H2O2 [cytosol] + NADH [cytosol] + PPi [cytosol]
   Genes: SLC27A1

83. (No9) (HMR_1067No9)
   1.4172e-06 prot_P51659 [extracellular] + pmet_HMR_1067 [cytosol] => 5,6-epoxy-(8Z)-tetradecenoic acid [cytosol] + acetyl-CoA [cytosol] + AMP [cytosol] + H2O2 [cytosol] + NADH [cytosol] + PPi [cytosol]
   Genes: HSD17B4

84. (No10) (HMR_1067No10)
   1.8769e-05 prot_P55084 [extracellular] + pmet_HMR_1067 [cytosol] => 5,6-epoxy-(8Z)-tetradecenoic acid [cytosol] + acetyl-CoA [cytosol] + AMP [cytosol] + H2O2 [cytosol] + NADH [cytosol] + PPi [cytosol]
   Genes: HADHB

85. (No11) (HMR_1067No11)
   1.5288e-07 prot_Q16836 [extracellular] + pmet_HMR_1067 [cytosol] => 5,6-epoxy-(8Z)-tetradecenoic acid [cytosol] + acetyl-CoA [cytosol] + AMP [cytosol] + H2O2 [cytosol] + NADH [cytosol] + PPi [cytosol]
   Genes: HADH

86. (No12) (HMR_1067No12)
   0.0095785 prot_O14975 [extracellular] + pmet_HMR_1067 [cytosol] => 5,6-epoxy-(8Z)-tetradecenoic acid [cytosol] + acetyl-CoA [cytosol] + AMP [cytosol] + H2O2 [cytosol] + NADH [cytosol] + PPi [cytosol]
   Genes: SLC27A2

87. (No13) (HMR_1067No13)
   4.6296e-05 prot_Q5K4L6 [extracellular] + pmet_HMR_1067 [cytosol] => 5,6-epoxy-(8Z)-tetradecenoic acid [cytosol] + acetyl-CoA [cytosol] + AMP [cytosol] + H2O2 [cytosol] + NADH [cytosol] + PPi [cytosol]
   Genes: SLC27A3

88. (No14) (HMR_1067No14)
   4.6296e-05 prot_Q4L235 [extracellular] + pmet_HMR_1067 [cytosol] => 5,6-epoxy-(8Z)-tetradecenoic acid [cytosol] + acetyl-CoA [cytosol] + AMP [cytosol] + H2O2 [cytosol] + NADH [cytosol] + PPi [cytosol]
   Genes: AASDH

89. (No15) (HMR_1067No15)
   12.8601 prot_Q15067 [extracellular] + pmet_HMR_1067 [cytosol] => 5,6-epoxy-(8Z)-tetradecenoic acid [cytosol] + acetyl-CoA [cytosol] + AMP [cytosol] + H2O2 [cytosol] + NADH [cytosol] + PPi [cytosol]
   Genes: ACOX1

90. (No16) (HMR_1067No16)
   4.6296e-05 prot_Q96CM8 [extracellular] + pmet_HMR_1067 [cytosol] => 5,6-epoxy-(8Z)-tetradecenoic acid [cytosol] + acetyl-CoA [cytosol] + AMP [cytosol] + H2O2 [cytosol] + NADH [cytosol] + PPi [cytosol]
   Genes: ACSF2

91. (No17) (HMR_1067No17)
   4.6296e-05 prot_Q6P1M0 [extracellular] + pmet_HMR_1067 [cytosol] => 5,6-epoxy-(8Z)-tetradecenoic acid [cytosol] + acetyl-CoA [cytosol] + AMP [cytosol] + H2O2 [cytosol] + NADH [cytosol] + PPi [cytosol]
   Genes: SLC27A4

92. (No18) (HMR_1067No18)
   1.8769e-05 prot_P42765 [extracellular] + pmet_HMR_1067 [cytosol] => 5,6-epoxy-(8Z)-tetradecenoic acid [cytosol] + acetyl-CoA [cytosol] + AMP [cytosol] + H2O2 [cytosol] + NADH [cytosol] + PPi [cytosol]
   Genes: ACAA2

93. (No19) (HMR_1067No19)
   4.6296e-05 prot_Q4G176 [extracellular] + pmet_HMR_1067 [cytosol] => 5,6-epoxy-(8Z)-tetradecenoic acid [cytosol] + acetyl-CoA [cytosol] + AMP [cytosol] + H2O2 [cytosol] + NADH [cytosol] + PPi [cytosol]
   Genes: ACSF3

94. (No20) (HMR_1067No20)
   4.5612e-06 prot_Q9UHK6 [extracellular] + pmet_HMR_1067 [cytosol] => 5,6-epoxy-(8Z)-tetradecenoic acid [cytosol] + acetyl-CoA [cytosol] + AMP [cytosol] + H2O2 [cytosol] + NADH [cytosol] + PPi [cytosol]
   Genes: AMACR

95. (No2) (HMR_1066No2)
   1.5288e-07 prot_Q99714 [extracellular] + pmet_HMR_1066 [cytosol] => 7,8-epoxy-(4Z,10Z)-hexadecadienoic acid [cytosol] + acetyl-CoA [cytosol] + AMP [cytosol] + H+ [cytosol] + H2O2 [cytosol] + NADH [cytosol] + PPi [cytosol]
   Genes: HSD17B10

96. (No3) (HMR_1066No3)
   2.3837e-06 prot_P40939 [extracellular] + pmet_HMR_1066 [cytosol] => 7,8-epoxy-(4Z,10Z)-hexadecadienoic acid [cytosol] + acetyl-CoA [cytosol] + AMP [cytosol] + H+ [cytosol] + H2O2 [cytosol] + NADH [cytosol] + PPi [cytosol]
   Genes: HADHA

97. (No4) (HMR_1066No4)
   12.8601 prot_O15254 [extracellular] + pmet_HMR_1066 [cytosol] => 7,8-epoxy-(4Z,10Z)-hexadecadienoic acid [cytosol] + acetyl-CoA [cytosol] + AMP [cytosol] + H+ [cytosol] + H2O2 [cytosol] + NADH [cytosol] + PPi [cytosol]
   Genes: ACOX3

98. (No5) (HMR_1066No5)
   8.4175e-07 prot_O00154 [extracellular] + pmet_HMR_1066 [cytosol] => 7,8-epoxy-(4Z,10Z)-hexadecadienoic acid [cytosol] + acetyl-CoA [cytosol] + AMP [cytosol] + H+ [cytosol] + H2O2 [cytosol] + NADH [cytosol] + PPi [cytosol]
   Genes: ACOT7

99. (No6) (HMR_1066No6)
   1.5964e-07 prot_O14734 [extracellular] + pmet_HMR_1066 [cytosol] => 7,8-epoxy-(4Z,10Z)-hexadecadienoic acid [cytosol] + acetyl-CoA [cytosol] + AMP [cytosol] + H+ [cytosol] + H2O2 [cytosol] + NADH [cytosol] + PPi [cytosol]
   Genes: ACOT8

100. (No7) (HMR_1066No7)
   4.9017e-08 prot_P30084 [extracellular] + pmet_HMR_1066 [cytosol] => 7,8-epoxy-(4Z,10Z)-hexadecadienoic acid [cytosol] + acetyl-CoA [cytosol] + AMP [cytosol] + H+ [cytosol] + H2O2 [cytosol] + NADH [cytosol] + PPi [cytosol]
   Genes: ECHS1

101. (No8) (HMR_1066No8)
   4.6296e-05 prot_Q6PCB7 [extracellular] + pmet_HMR_1066 [cytosol] => 7,8-epoxy-(4Z,10Z)-hexadecadienoic acid [cytosol] + acetyl-CoA [cytosol] + AMP [cytosol] + H+ [cytosol] + H2O2 [cytosol] + NADH [cytosol] + PPi [cytosol]
   Genes: SLC27A1

102. (No9) (HMR_1066No9)
   1.4172e-06 prot_P51659 [extracellular] + pmet_HMR_1066 [cytosol] => 7,8-epoxy-(4Z,10Z)-hexadecadienoic acid [cytosol] + acetyl-CoA [cytosol] + AMP [cytosol] + H+ [cytosol] + H2O2 [cytosol] + NADH [cytosol] + PPi [cytosol]
   Genes: HSD17B4

103. (No10) (HMR_1066No10)
   1.8769e-05 prot_P55084 [extracellular] + pmet_HMR_1066 [cytosol] => 7,8-epoxy-(4Z,10Z)-hexadecadienoic acid [cytosol] + acetyl-CoA [cytosol] + AMP [cytosol] + H+ [cytosol] + H2O2 [cytosol] + NADH [cytosol] + PPi [cytosol]
   Genes: HADHB

104. (No11) (HMR_1066No11)
   1.5288e-07 prot_Q16836 [extracellular] + pmet_HMR_1066 [cytosol] => 7,8-epoxy-(4Z,10Z)-hexadecadienoic acid [cytosol] + acetyl-CoA [cytosol] + AMP [cytosol] + H+ [cytosol] + H2O2 [cytosol] + NADH [cytosol] + PPi [cytosol]
   Genes: HADH

105. (No12) (HMR_1066No12)
   0.0095785 prot_O14975 [extracellular] + pmet_HMR_1066 [cytosol] => 7,8-epoxy-(4Z,10Z)-hexadecadienoic acid [cytosol] + acetyl-CoA [cytosol] + AMP [cytosol] + H+ [cytosol] + H2O2 [cytosol] + NADH [cytosol] + PPi [cytosol]
   Genes: SLC27A2

106. (No13) (HMR_1066No13)
   4.6296e-05 prot_Q5K4L6 [extracellular] + pmet_HMR_1066 [cytosol] => 7,8-epoxy-(4Z,10Z)-hexadecadienoic acid [cytosol] + acetyl-CoA [cytosol] + AMP [cytosol] + H+ [cytosol] + H2O2 [cytosol] + NADH [cytosol] + PPi [cytosol]
   Genes: SLC27A3

107. (No14) (HMR_1066No14)
   4.6296e-05 prot_Q4L235 [extracellular] + pmet_HMR_1066 [cytosol] => 7,8-epoxy-(4Z,10Z)-hexadecadienoic acid [cytosol] + acetyl-CoA [cytosol] + AMP [cytosol] + H+ [cytosol] + H2O2 [cytosol] + NADH [cytosol] + PPi [cytosol]
   Genes: AASDH

108. (No15) (HMR_1066No15)
   12.8601 prot_Q15067 [extracellular] + pmet_HMR_1066 [cytosol] => 7,8-epoxy-(4Z,10Z)-hexadecadienoic acid [cytosol] + acetyl-CoA [cytosol] + AMP [cytosol] + H+ [cytosol] + H2O2 [cytosol] + NADH [cytosol] + PPi [cytosol]
   Genes: ACOX1

109. (No16) (HMR_1066No16)
   4.6296e-05 prot_Q96CM8 [extracellular] + pmet_HMR_1066 [cytosol] => 7,8-epoxy-(4Z,10Z)-hexadecadienoic acid [cytosol] + acetyl-CoA [cytosol] + AMP [cytosol] + H+ [cytosol] + H2O2 [cytosol] + NADH [cytosol] + PPi [cytosol]
   Genes: ACSF2

110. (No17) (HMR_1066No17)
   4.6296e-05 prot_Q6P1M0 [extracellular] + pmet_HMR_1066 [cytosol] => 7,8-epoxy-(4Z,10Z)-hexadecadienoic acid [cytosol] + acetyl-CoA [cytosol] + AMP [cytosol] + H+ [cytosol] + H2O2 [cytosol] + NADH [cytosol] + PPi [cytosol]
   Genes: SLC27A4

111. (No18) (HMR_1066No18)
   1.8769e-05 prot_P42765 [extracellular] + pmet_HMR_1066 [cytosol] => 7,8-epoxy-(4Z,10Z)-hexadecadienoic acid [cytosol] + acetyl-CoA [cytosol] + AMP [cytosol] + H+ [cytosol] + H2O2 [cytosol] + NADH [cytosol] + PPi [cytosol]
   Genes: ACAA2

112. (No19) (HMR_1066No19)
   4.6296e-05 prot_Q4G176 [extracellular] + pmet_HMR_1066 [cytosol] => 7,8-epoxy-(4Z,10Z)-hexadecadienoic acid [cytosol] + acetyl-CoA [cytosol] + AMP [cytosol] + H+ [cytosol] + H2O2 [cytosol] + NADH [cytosol] + PPi [cytosol]
   Genes: ACSF3

113. (No20) (HMR_1066No20)
   4.5612e-06 prot_Q9UHK6 [extracellular] + pmet_HMR_1066 [cytosol] => 7,8-epoxy-(4Z,10Z)-hexadecadienoic acid [cytosol] + acetyl-CoA [cytosol] + AMP [cytosol] + H+ [cytosol] + H2O2 [cytosol] + NADH [cytosol] + PPi [cytosol]
   Genes: AMACR

114. (No2) (HMR_1065No2)
   1.5288e-07 prot_Q99714 [extracellular] + pmet_HMR_1065 [cytosol] => 9,10-epoxy-(6Z,12Z)-octadecadienoic acid [cytosol] + acetyl-CoA [cytosol] + AMP [cytosol] + H2O2 [cytosol] + NADH [cytosol] + PPi [cytosol]
   Genes: HSD17B10

115. (No3) (HMR_1065No3)
   2.3837e-06 prot_P40939 [extracellular] + pmet_HMR_1065 [cytosol] => 9,10-epoxy-(6Z,12Z)-octadecadienoic acid [cytosol] + acetyl-CoA [cytosol] + AMP [cytosol] + H2O2 [cytosol] + NADH [cytosol] + PPi [cytosol]
   Genes: HADHA

116. (No4) (HMR_1065No4)
   12.8601 prot_O15254 [extracellular] + pmet_HMR_1065 [cytosol] => 9,10-epoxy-(6Z,12Z)-octadecadienoic acid [cytosol] + acetyl-CoA [cytosol] + AMP [cytosol] + H2O2 [cytosol] + NADH [cytosol] + PPi [cytosol]
   Genes: ACOX3

117. (No5) (HMR_1065No5)
   8.4175e-07 prot_O00154 [extracellular] + pmet_HMR_1065 [cytosol] => 9,10-epoxy-(6Z,12Z)-octadecadienoic acid [cytosol] + acetyl-CoA [cytosol] + AMP [cytosol] + H2O2 [cytosol] + NADH [cytosol] + PPi [cytosol]
   Genes: ACOT7

118. (No6) (HMR_1065No6)
   pmet_HMR_1065 [cytosol] + 1.5964e-07 prot_O14734 [extracellular] => 9,10-epoxy-(6Z,12Z)-octadecadienoic acid [cytosol] + acetyl-CoA [cytosol] + AMP [cytosol] + H2O2 [cytosol] + NADH [cytosol] + PPi [cytosol]
   Genes: ACOT8

119. (No7) (HMR_1065No7)
   4.9017e-08 prot_P30084 [extracellular] + pmet_HMR_1065 [cytosol] => 9,10-epoxy-(6Z,12Z)-octadecadienoic acid [cytosol] + acetyl-CoA [cytosol] + AMP [cytosol] + H2O2 [cytosol] + NADH [cytosol] + PPi [cytosol]
   Genes: ECHS1

120. (No8) (HMR_1065No8)
   pmet_HMR_1065 [cytosol] + 4.6296e-05 prot_Q6PCB7 [extracellular] => 9,10-epoxy-(6Z,12Z)-octadecadienoic acid [cytosol] + acetyl-CoA [cytosol] + AMP [cytosol] + H2O2 [cytosol] + NADH [cytosol] + PPi [cytosol]
   Genes: SLC27A1

121. (No9) (HMR_1065No9)
   pmet_HMR_1065 [cytosol] + 1.4172e-06 prot_P51659 [extracellular] => 9,10-epoxy-(6Z,12Z)-octadecadienoic acid [cytosol] + acetyl-CoA [cytosol] + AMP [cytosol] + H2O2 [cytosol] + NADH [cytosol] + PPi [cytosol]
   Genes: HSD17B4

122. (No10) (HMR_1065No10)
   1.8769e-05 prot_P55084 [extracellular] + pmet_HMR_1065 [cytosol] => 9,10-epoxy-(6Z,12Z)-octadecadienoic acid [cytosol] + acetyl-CoA [cytosol] + AMP [cytosol] + H2O2 [cytosol] + NADH [cytosol] + PPi [cytosol]
   Genes: HADHB

123. (No11) (HMR_1065No11)
   1.5288e-07 prot_Q16836 [extracellular] + pmet_HMR_1065 [cytosol] => 9,10-epoxy-(6Z,12Z)-octadecadienoic acid [cytosol] + acetyl-CoA [cytosol] + AMP [cytosol] + H2O2 [cytosol] + NADH [cytosol] + PPi [cytosol]
   Genes: HADH

124. (No12) (HMR_1065No12)
   0.0095785 prot_O14975 [extracellular] + pmet_HMR_1065 [cytosol] => 9,10-epoxy-(6Z,12Z)-octadecadienoic acid [cytosol] + acetyl-CoA [cytosol] + AMP [cytosol] + H2O2 [cytosol] + NADH [cytosol] + PPi [cytosol]
   Genes: SLC27A2

125. (No13) (HMR_1065No13)
   pmet_HMR_1065 [cytosol] + 4.6296e-05 prot_Q5K4L6 [extracellular] => 9,10-epoxy-(6Z,12Z)-octadecadienoic acid [cytosol] + acetyl-CoA [cytosol] + AMP [cytosol] + H2O2 [cytosol] + NADH [cytosol] + PPi [cytosol]
   Genes: SLC27A3

126. (No14) (HMR_1065No14)
   pmet_HMR_1065 [cytosol] + 4.6296e-05 prot_Q4L235 [extracellular] => 9,10-epoxy-(6Z,12Z)-octadecadienoic acid [cytosol] + acetyl-CoA [cytosol] + AMP [cytosol] + H2O2 [cytosol] + NADH [cytosol] + PPi [cytosol]
   Genes: AASDH

127. (No15) (HMR_1065No15)
   12.8601 prot_Q15067 [extracellular] + pmet_HMR_1065 [cytosol] => 9,10-epoxy-(6Z,12Z)-octadecadienoic acid [cytosol] + acetyl-CoA [cytosol] + AMP [cytosol] + H2O2 [cytosol] + NADH [cytosol] + PPi [cytosol]
   Genes: ACOX1

128. (No16) (HMR_1065No16)
   pmet_HMR_1065 [cytosol] + 4.6296e-05 prot_Q96CM8 [extracellular] => 9,10-epoxy-(6Z,12Z)-octadecadienoic acid [cytosol] + acetyl-CoA [cytosol] + AMP [cytosol] + H2O2 [cytosol] + NADH [cytosol] + PPi [cytosol]
   Genes: ACSF2

129. (No17) (HMR_1065No17)
   pmet_HMR_1065 [cytosol] + 4.6296e-05 prot_Q6P1M0 [extracellular] => 9,10-epoxy-(6Z,12Z)-octadecadienoic acid [cytosol] + acetyl-CoA [cytosol] + AMP [cytosol] + H2O2 [cytosol] + NADH [cytosol] + PPi [cytosol]
   Genes: SLC27A4

130. (No18) (HMR_1065No18)
   1.8769e-05 prot_P42765 [extracellular] + pmet_HMR_1065 [cytosol] => 9,10-epoxy-(6Z,12Z)-octadecadienoic acid [cytosol] + acetyl-CoA [cytosol] + AMP [cytosol] + H2O2 [cytosol] + NADH [cytosol] + PPi [cytosol]
   Genes: ACAA2

131. (No19) (HMR_1065No19)
   pmet_HMR_1065 [cytosol] + 4.6296e-05 prot_Q4G176 [extracellular] => 9,10-epoxy-(6Z,12Z)-octadecadienoic acid [cytosol] + acetyl-CoA [cytosol] + AMP [cytosol] + H2O2 [cytosol] + NADH [cytosol] + PPi [cytosol]
   Genes: ACSF3

132. (No20) (HMR_1065No20)
   pmet_HMR_1065 [cytosol] + 4.5612e-06 prot_Q9UHK6 [extracellular] => 9,10-epoxy-(6Z,12Z)-octadecadienoic acid [cytosol] + acetyl-CoA [cytosol] + AMP [cytosol] + H2O2 [cytosol] + NADH [cytosol] + PPi [cytosol]
   Genes: AMACR

133. (No2) (HMR_0950No2)
   2.1786e-05 prot_P04798 [extracellular] + pmet_HMR_0950 [cytosol] => 11,12-EET [cytosol] + H2O [cytosol] + NADP+ [cytosol]
   Genes: CYP1A1

134. (No3) (HMR_0950No3)
   0.0006065 prot_Q9HBI6 [extracellular] + pmet_HMR_0950 [cytosol] => 11,12-EET [cytosol] + H2O [cytosol] + NADP+ [cytosol]
   Genes: CYP4F11

135. (arm) (arm_HMR_0951)
   arachidonate + FADH2 + O2 => pmet_HMR_0951  (cytosol)
   Genes: CYP2D6 or CYP1A1 or CYP4F11 or CYP3A7-CYP3A51P

136. (No1) (HMR_0951No1)
   2.2694e-06 prot_P10635 [extracellular] + pmet_HMR_0951 [cytosol] => 11,12-EET [cytosol] + FAD [cytosol] + H2O [cytosol]
   Genes: CYP2D6

137. (No2) (HMR_0951No2)
   2.2694e-06 prot_P04798 [extracellular] + pmet_HMR_0951 [cytosol] => 11,12-EET [cytosol] + FAD [cytosol] + H2O [cytosol]
   Genes: CYP1A1